Lactobacillus rhamnosus strain Lrh10 (Tjmoutinho/Lactobacillus): genome-scale metabolic model of Lacticaseibacillus rhamnosus
File 47715.170.xml in the GitHub repository Tjmoutinho/Lactobacillus.

The model has 1120 reactions, 1167 metabolites and 617 genes. Metabolites by compartment: cytosol 1062, extracellular 105.
The model file names no subsystems; reactions are grouped by the subsystem or pathway that their identifiers have in BiGG, VMH, KEGG or MetaCyc, so a group may be only a fragment of its pathway.

Subsystems (reactions, genes):
- Reactions with no subsystem: 297, 222
- Transport: 112, 110
- Exchange and demand reactions: 106, 0
- Purine metabolism: 52, 39
- Pyrimidine metabolism: 45, 39
- Glycolysis / Gluconeogenesis: 23, 31
- Glycine, serine and threonine metabolism: 20, 22
- Pentose phosphate pathway: 18, 26
- Pentose and glucuronate interconversions: 17, 17
- Galactose metabolism: 15, 23
- Histidine metabolism: 15, 16
- Amino sugar and nucleotide sugar metabolism: 15, 17
- Porphyrin and chlorophyll metabolism: 14, 3
- Starch and sucrose metabolism: 12, 12
- Arginine and proline metabolism: 12, 8
- Alanine, aspartate and glutamate metabolism: 12, 13
- Fatty acid biosynthesis: 12, 5
- One carbon pool by folate: 11, 8
- Pantothenate and CoA biosynthesis: 10, 7
- Glycerophospholipid metabolism: 10, 9
- Pyruvate metabolism: 10, 21
- Fructose and mannose metabolism: 10, 19
- Nicotinate and nicotinamide metabolism: 10, 10
- Terpenoid backbone biosynthesis: 9, 10
- Cysteine and methionine metabolism: 9, 12
- Streptomycin biosynthesis: 8, 9
- Lysine biosynthesis: 8, 7
- Propanoate metabolism: 8, 11
- Glyoxylate and dicarboxylate metabolism: 8, 10
- Peptidoglycan biosynthesis: 7, 5
- Thiamine metabolism: 7, 8
- Naphthalene degradation: 7, 3
- Ubiquinone and other terpenoid-quinone biosynthesis: 7, 7
- Primary bile acid biosynthesis: 6, 2
- Vitamin B6 metabolism: 6, 4
- Phenylalanine, tyrosine and tryptophan biosynthesis: 6, 8
- Fatty acid elongation: 6, 1
- Inositol phosphate metabolism: 6, 7
- Anthocyanin biosynthesis: 6, 1
- Glutathione metabolism: 5, 6
- Sphingolipid metabolism: 4, 4
- Atrazine degradation: 4, 2
- Retinol metabolism: 4, 3
- Valine, leucine and isoleucine degradation: 4, 2
- Folate biosynthesis: 4, 2
- Tryptophan metabolism: 4, 3
- Methane metabolism: 3, 8
- Phenylalanine metabolism: 3, 7
- Citrate cycle (TCA cycle): 3, 2
- Glycerolipid metabolism: 3, 5
- Ascorbate and aldarate metabolism: 3, 4
- Taurine and hypotaurine metabolism: 3, 4
- Geraniol degradation: 3, 1
- Riboflavin metabolism: 3, 2
- Carbon fixation in photosynthetic organisms: 3, 6
- Chloroalkane and chloroalkene degradation: 3, 3
- Drug metabolism - cytochrome P450: 3, 2
- Butanoate metabolism: 3, 3
- D-Glutamine and D-glutamate metabolism: 3, 3
- Limonene and pinene degradation: 2, 1
- glycerol-3-phosphate to cytochrome bo oxidase electron transfer: 2, 1
- beta-Alanine metabolism: 2, 3
- Fatty Acid Degradation: 2, 3
- Steroid biosynthesis: 2, 1
- Arachidonic acid metabolism: 2, 1
- Ether lipid metabolism: 2, 1
- Polycyclic aromatic hydrocarbon degradation: 2, 1
- Lysine degradation: 2, 1
- D-Alanine metabolism: 2, 2
- Carotenoid biosynthesis: 2, 2
- Glycosphingolipid biosynthesis - ganglio series: 2, 3
- Benzoate degradation: 2, 2
- long-chain fatty acid activation: 2, 1
- Drug metabolism - other enzymes: 2, 2
- Tyrosine metabolism: 2, 4
- glycine betaine biosynthesis IV (from glycine): 2, 0
- superpathway of chorismate metabolism: 2, 0
- S-adenosyl-L-methionine cycle I: 1, 1
- superpathway of purines degradation in plants: 1, 1
- superpathway of (Kdo)2-lipid A biosynthesis: 1, 1
- (aminomethyl)phosphonate degradation: 1, 1
- Phosphonate and phosphinate metabolism: 1, 1
- 2-deoxy-D-glucose 6-phosphate degradation: 1, 1
- pyruvate fermentation to opines: 1, 1
- fructan biosynthesis: 1, 3
- glycerol degradation I: 1, 2
- citrate lyase activation: 1, 1
- Clavulanic acid biosynthesis: 1, 1
- Aminobenzoate degradation: 1, 1
- Synthesis and degradation of ketone bodies: 1, 1
- Lipoic acid metabolism: 1, 1
- succinoglycan biosynthesis: 1, 2
- Selenocompound metabolism: 1, 2
- Flavone and flavonol biosynthesis: 1, 1
- rubber biosynthesis: 1, 1
- Nitrogen metabolism: 1, 1
- sophoraflavanone G biosynthesis: 1, 1
- glycerol degradation V: 1, 3
- heterolactic fermentation: 1, 2
- ATP biosynthesis: 1, 5
- Lipopolysaccharide biosynthesis: 1, 1
- superpathway of methylglyoxal degradation: 1, 2
- aerobic respiration I (cytochrome c): 1, 1
- dibenzothiophene desulfurization: 1, 2
- lactose degradation II: 1, 2
- Cyanoamino acid metabolism: 1, 1
- ophiobolin F biosynthesis: 1, 3
- Metabolism of xenobiotics by cytochrome P450: 1, 2
- vicianin bioactivation: 1, 2
- L-lysine biosynthesis V: 1, 1
- superpathway of cytosolic glycolysis (plants), pyruvate dehydrogenase and TCA cycle: 1, 1
- Styrene degradation: 1, 1
- C5-Branched dibasic acid metabolism: 1, 1
- sedoheptulose bisphosphate bypass: 1, 2
- pentose phosphate pathway (oxidative branch) I: 1, 1
- 2'-deoxymugineic acid phytosiderophore biosynthesis: 1, 1
- superpathway of pentose and pentitol degradation: 1, 1
- L-leucine degradation I: 1, 0
- enterobacterial common antigen biosynthesis: 1, 0
- poly(ribitol phosphate) wall teichoic acid biosynthesis I (B. subtilis): 1, 0
- L-isoleucine degradation I: 1, 0

Biomass reaction GramPositiveBiomass auto biomass: 41.2914 ATP + 0.00793966 NAD + 0.00793966 NADP + 0.00793966 CoA + 0.00793966 FAD + 0.00793966 Pyridoxal phosphate + 0.00793966 S-Adenosyl-L-methionine + 0.261005 L-Glutamate + 0.00793966 Heme + 0.00793966 Mn2+ + 0.409331 Glycine + 0.00793966 Zn2+ + 0.267561 L-Alanine + 0.0424026 GTP + 0.323695 L-Lysine + 0.148326 L-Aspartate + 0.00793966 GSH + 0.00793966 Sulfate + 0.193398 L-Arginine + 0.0261242 CTP + 0.261005 L-Glutamine + 0.216753 L-Serine + 0.00793966 TPP + 0.00793966 Cu2+ + 0.113498 L-Methionine + 0.0282247 UTP + 0.00793966 Ca2+ + 0.0544956 L-Tryptophan + 0.176189 L-Phenylalanine + 41.257 H+ + 0.11104 L-Tyrosine + 0.056954 L-Cysteine + 0.00793966 Tetrahydrofolate + 0.00793966 Cl- + 0.34746 L-Leucine + 0.0143186 dATP + 0.00793966 Putrescine + 0.0819482 L-Histidine + 0.161028 L-Proline + 0.148326 L-Asparagine + 0.00793966 Co2+ + 0.307716 L-Valine + 0.186842 L-Threonine + 0.00793966 Calomide + 0.00793966 10-Formyltetrahydrofolate + 0.00793966 K+ + 0.00793966 Riboflavin + 0.0125557 dGTP + 0.00793966 Mg + 0.00793966 Spermidine + 0.270429 L-Isoleucine + 0.00793966 5-Methyltetrahydrofolate + 0.0125557 dCTP + 0.0143186 TTP + 0.00793966 Siroheme + 0.00180606 Bactoprenyl diphosphate + 0.00793966 Fe2+ + 0.00793966 fe3 + 0.00180606 tcam + 0.00793966 ACP + 0.00793966 2-Demethylmenaquinone 8 + 0.00793966 Menaquinone 8 + 0.00858713 phosphatidylethanolamine dioctadecanoyl + 0.00858713 Phosphatidylglycerol dioctadecanoyl + 0.00793966 Ubiquinone-8 + 0.00180606 Peptidoglycan polymer (n subunits) + 0.00180606 glycerol teichoic acid (n=45), linked, unsubstituted + 0.00180606 glycerol teichoic acid (n=45), linked, D-ala substituted + 0.00180606 glycerol teichoic acid (n=45), linked, glucose substituted + 0.00858713 Diisoheptadecanoylphosphatidylethanolamine + 0.00858713 Dianteisoheptadecanoylphosphatidylethanolamine + 0.00858713 Diisoheptadecanoylphosphatidylglycerol + 0.00858713 Dianteisoheptadecanoylphosphatidylglycerol + 0.00180606 Stearoyllipoteichoic acid (n=24), linked, unsubstituted + 0.00180606 Isoheptadecanoyllipoteichoic acid (n=24), linked, unsubstituted + 0.00180606 Anteisoheptadecanoyllipoteichoic acid (n=24), linked, unsubstituted + 0.00180606 Stearoyllipoteichoic acid (n=24), linked, glucose substituted + 0.00180606 Isoheptadecanoyllipoteichoic acid (n=24), linked, glucose substituted + 0.00180606 Anteisoheptadecanoyllipoteichoic acid (n=24), linked, glucose substituted + 0.00180606 Stearoyllipoteichoic acid (n=24), linked, N-acetyl-D-glucosamine + 0.00180606 Isoheptadecanoyllipoteichoic acid (n=24), linked, N-acetyl-D-glucosamine + 0.00180606 Anteisoheptadecanoyllipoteichoic acid (n=24), linked, N-acetyl-D-glucosamine + 0.00180606 Stearoyllipoteichoic acid (n=24), linked, D-alanine substituted + 0.00180606 Isoheptadecanoyllipoteichoic acid (n=24), linked, D-alanine substituted + 0.00180606 Anteisoheptadecanoyllipoteichoic acid (n=24), linked, D-alanine substituted + 0.00858713 Stearoylcardiolipin (B. subtilis) + 0.00858713 Isoheptadecanoylcardiolipin (B. subtilis) + 0.00858713 Anteisoheptadecanoylcardiolipin (B. subtilis) + Protein biosynthesis + DNA replication + RNA transcription => 45.354 H2O + 41.257 ADP + 41.2491 Phosphate + 0.184895 PPi + 0.00793966 Dimethylbenzimidazole + 0.00793966 Cobinamide + Biomass + 0.00793966 apo-ACP + 0.00722423 Peptidoglycan polymer (n-1 subunits)